Thiamine metabolism in Peptoniphilus harei
Subsystem of 54005.7 (emmamglass/ProbioticsAndWomensHealth), a genome-scale metabolic model of Peptoniphilus harei. It holds 4 reactions and 5 genes.
The model file names no subsystems; reactions are grouped by the subsystem or pathway that their identifiers have in BiGG, VMH, KEGG or MetaCyc, so a group may be only a fragment of its pathway.
Identifiers like phar:NCTC13077_00066 are KEGG genes, often of other species, which seem to stand in for this genome's matching genes.

- Thiamine phosphate + H2O => Thiamin + Phosphate + H+ in the cytosol. Rxnqt-4191.D (EC 3.1.3.-, 3.1.3.100, 3.1.3.2), encoded by phar:NCTC13077_00066 or phar:NCTC13077_00768 or psuu:Psuf_007680.
- ATP + Thiamin <=> AMP + TPP + H+ in the cytosol. Thiamine Pyrophosphokinase (EC 2.7.6.2), encoded by phar:NCTC13077_00770.
- TPP + H2O <=> Phosphate + H+ + Thiamine phosphate in the cytosol. Thiamin Diphosphate Phosphohydrolase (EC 3.6.1.15), encoded by phar:NCTC13077_00768 or psuu:Psuf_007680.
- ATP + Thiamine phosphate => ADP + TPP in the cytosol. ATP:thiamin-phosphate phosphotransferase (EC 2.7.4.16), encoded by rci:RRC167.